One subsystem of reduced_model_S35 (LewisLabUCSD/iCHO3K), a genome-scale metabolic model of an organism or community that the file does not name: 24 reactions and 25 genes.

1. Transport reaction
   chitobiose [extracellular space] → chitobiose [lysosome]

2. beta-N-acetylhexosaminidase, EC 3.2.1.52
   chitobiose + h2o → 2 n-acetyl-d-glucosamine  (lysosome)
   Genes: (Hexa and LOC100756663) or (Hexa and LOC100766960) or (Hexa and LOC100756951)

3. N-acetylgalactosamine kinase, EC 2.7.1.157, 2.7.1.162
   atp c10h12n5o13p3 + n-acetyl-d-galactosamine → H+ + adp c10h12n5o10p2 + n-acetyl-d-galactosamine 1-phosphate  (cytosol)
   Genes: Galk2

4. UDP-N-acetylgalactosamine diphosphorylase, EC 2.7.7.83
   H+ + Uridine 5'-triphosphate + n-acetyl-d-galactosamine 1-phosphate → diphosphate + udp-n-acetyl-d-galactosamine  (cytosol)
   Genes: Uap1 or Uap1l1

5. UDP-N-acetylglucosamine 4-epimerase, EC 5.1.3.2, 5.1.3.7
   udp-n-acetyl-d-glucosamine ⇌ udp-n-acetyl-d-galactosamine  (cytosol)
   Genes: Gale or LOC100759306

6. N-acetylgalactosamine kinase (ITP)
   itp c10h11n4o14p3 + n-acetyl-d-galactosamine → H+ + idp c10h11n4o11p2 + n-acetyl-d-galactosamine 1-phosphate  (cytosol)
   Genes: Galk2

7. N-acetylglucosamine kinase, EC 2.7.1.59
   atp c10h12n5o13p3 + n-acetyl-d-glucosamine → H+ + adp c10h12n5o10p2 + n-acetyl-d-glucosamine 6-phosphate  (cytosol)
   Genes: Nagk

8. phosphoacetylglucosamine mutase, EC 5.4.2.3
   n-acetyl-d-glucosamine 6-phosphate ⇌ n-acetyl-d-glucosamine 1-phosphate  (cytosol)
   Genes: Pgm3

9. UDP-N-acetylglucosamine diphosphorylase, EC 2.7.7.23
   H+ + Uridine 5'-triphosphate + n-acetyl-d-glucosamine 1-phosphate → diphosphate + udp-n-acetyl-d-glucosamine  (cytosol)
   Genes: Uap1 or Uap1l1

10. UDP-N-acetyl-D-glucosamine 2-epimerase (Hydrolysis)
   h2o + udp-n-acetyl-d-glucosamine → H+ + udp c9h11n2o12p2 + n-acetyl-d-mannosamine  (cytosol)
   Genes: Gne

11. N-acetyl-D-mannosamine kinase, EC 2.7.1.60
   atp c10h12n5o13p3 + n-acetyl-d-mannosamine → H+ + adp c10h12n5o10p2 + n-acetyl-d-mannosamine 6-phosphate  (cytosol)
   Genes: Gne or Nagk

12. N-Acetylneuraminate 9-phosphate pyruvate-lyase (pyruvate-phosphorylating), EC 2.5.1.57
   h2o + phosphoenolpyruvate + n-acetyl-d-mannosamine 6-phosphate → phosphate + n-acetylneuraminate 9-phosphate  (cytosol)
   Genes: Nans

13. N-Acetylneuraminate 9-phosphate phosphohydrolase, EC 3.1.3.29
   h2o + n-acetylneuraminate 9-phosphate → phosphate + n-acetylneuraminate  (cytosol)
   Genes: Nanp

14. CMP sialic acid synthase
   ctp c9h12n3o14p3 + n-acetylneuraminate → diphosphate + cmp-n-acetylneuraminate  (cytosol)
   Genes: Cmas

15. N-Acetylneuraminate 9-phosphate pyruvate-lyase (pyruvate-phosphorylating)
   h2o + phosphoenolpyruvate + d-mannose 6-phosphate → phosphate + 2-keto-3-deoxy-d-glycero-d-galactononic acid 9-phosphate  (cytosol)
   Genes: Nans

16. 2-keto-3deoxy-D-glycero-D-galactononic acid phosphohydrolase
   h2o + 2-keto-3-deoxy-d-glycero-d-galactononic acid 9-phosphate → phosphate + 2-keto-3-deoxy-d-glycero-d-galactononic acid  (cytosol)

17. CMP sialic acid synthase, nuclear, EC 2.7.7.43
   n-acetylneuraminate + ctp c9h12n3o14p3 → diphosphate + cmp-n-acetylneuraminate  (nucleus)
   Genes: Cmas

18. hexokinase (D-glucosamine:ATP), EC 2.7.1.1, 2.7.1.8
   atp c10h12n5o13p3 + d-glucosamine → H+ + adp c10h12n5o10p2 + d-glucosamine 6-phosphate  (cytosol)
   Genes: Gck or Hk1 or Hk2 or Hk3 or Hkdc1

19. N-acetylglucosamine-6-phosphate synthase
   acetyl-coa + d-glucosamine 6-phosphate → H+ + CoA + n-acetyl-d-glucosamine 6-phosphate  (cytosol)
   Genes: Gnpnat1

20. glucosamine-6-phosphate deaminase, EC 3.5.99.6
   h2o + d-glucosamine 6-phosphate → ammonium + d-fructose 6-phosphate  (cytosol)
   Genes: Gnpda2 or Gnpda1

21. UDP-D-Glucuronate Carboxy-Lyase (UDP-D-Xylose-Forming)
   H+ + udp-d-glucuronate → co2 + udp-d-xylose  (endoplasmic reticulum)
   Genes: Uxs1

22. Glycolysis / Glyconeogenesis EC:2.7.1.1
   itp c10h11n4o14p3 + d-glucosamine → H+ + idp c10h11n4o11p2 + d-glucosamine 6-phosphate  (cytosol)
   Genes: Hk1 or Hk2 or Hk3

23. Glycolysis / Glyconeogenesis EC:2.7.1.1
   datp c10h12n5o12p3 + d-glucosamine → H+ + dadp c10h12n5o9p2 + d-glucosamine 6-phosphate  (cytosol)
   Genes: Hk1 or Hk2 or Hk3

24. GDP-L-fucose:NADP+ 4-oxidoreductase (3,5-epimerizing) Fructose and mannose metabolism EC:1.1.1.271
   H+ + NADH + gdp-4-dehydro-6-deoxy-d-mannose → NAD+ + gdp-l-fucose  (cytosol)
   Genes: Gfus

Subsystem: AMINOSUGAR METABOLISM